Cardiolipin Biosynthesis CL(22:5(4Z,7Z,10Z,13Z,16Z)/20:2(11Z,14Z)/20:2(11Z,14Z)/20:2(11Z,14Z)) (SMP0247458)

Organism: Homo sapiens
Category: Metabolite Pathway / Metabolic

Summary:
Cardiolipin (CL) is an important component of the inner mitochondrial membrane where it constitutes about 20% of the total lipid composition. It is essential for the optimal function of numerous enzymes that are involved in mitochondrial energy metabolism (Wikipedia). Cardiolipin biosynthesis occurs mainly in the mitochondria, but there also exists an alternative synthesis route for CDP-diacylglycerol that takes place in the endoplasmic reticulum. This second route may supplement this pathway. All membrane-localized enzymes are coloured dark green in the image. First, dihydroxyacetone phosphate (or glycerone phosphate) from glycolysis is used by the cytosolic enzyme glycerol-3-phosphate dehydrogenase [NAD(+)] to synthesize sn-glycerol 3-phosphate. Second, the mitochondrial outer membrane enzyme glycerol-3-phosphate acyltransferase esterifies an acyl-group to the sn-1 position of sn-glycerol 3-phosphate to form 1-acyl-sn-glycerol 3-phosphate (lysophosphatidic acid or LPA). Third, the enzyme 1-acyl-sn-glycerol-3-phosphate acyltransferase converts LPA into phosphatidic acid (PA or 1,2-diacyl-sn-glycerol 3-phosphate) by esterifying an acyl-group to the sn-2 position of the glycerol backbone. PA is then transferred to the inner mitochondrial membrane to continue cardiolipin synthesis. Fourth, magnesium-dependent phosphatidate cytidylyltransferase catalyzes the conversion of PA into CDP-diacylglycerol. Fifth, CDP-diacylglycerol--glycerol-3-phosphate 3-phosphatidyltransferase synthesizes phosphatidylglycerophosphate (PGP). Sixth, phosphatidylglycerophosphatase and protein-tyrosine phosphatase dephosphorylates PGP to form phosphatidylglycerol (PG). Last, cardiolipin synthase catalyzes the synthesis of cardiolipin by transferring a phosphatidyl group from a second CDP-diacylglycerol to PG. It requires a divalent metal cation cofactor.

Proteins:
Glycerol-3-phosphate dehydrogenase [NAD(+)], cytoplasmic (GPD1, P21695); 1-Acyl-sn-glycerol-3-phosphate acyltransferase epsilon (AGPAT5, Q9NUQ2); Phosphatidate cytidylyltransferase 2 (CDS2, O95674); CDP-diacylglycerol--glycerol-3-phosphate 3-phosphatidyltransferase, mitochondrial (PGS1, Q32NB8); Phosphatidylglycerophosphatase and protein-tyrosine phosphatase 1 (PTPMT1, Q8WUK0); Cardiolipin synthase (CRLS1, Q9UJA2); Glycerol-3-phosphate acyltransferase

Genes in the diagram:
GPAM

Metabolites:
Coenzyme A; Cytidine monophosphate; Cytidine triphosphate; Dihydroxyacetone phosphate; Eicosadienoyl-CoA; Glycerol 3-phosphate; Hydrogen Ion; LysoPA(22:5(4Z,7Z,10Z,13Z,16Z)/0:0); NAD; NADH; Osbondoyl-CoA; PA(22:5(4Z,7Z,10Z,13Z,16Z)/20:2(11Z,14Z)); PG(16:0/16:0); Phosphate; Pyrophosphate; Water

Reactions among these elements:
1. Dihydroxyacetone phosphate + NADH => Glycerol 3-phosphate + NAD; catalyst: Glycerol-3-phosphate dehydrogenase [NAD(+)], cytoplasmic (GPD1)
2. Osbondoyl-CoA + Glycerol 3-phosphate => Coenzyme A + LysoPA(22:5(4Z,7Z,10Z,13Z,16Z)/0:0); catalyst: Glycerol-3-phosphate acyltransferase (GPAM)

References:
PMID 16678169, PMID 21173190, PMID 22409430, PMID 18238778, PMID 16460752, PMID 24549054, PMID 7772607, PMID 14702039, PMID 17974005